Galactose metabolism in Salmonella enterica subsp enterica serovar Agona str SH08SF124
Subsystem of AGORA2 Salmonella enterica subsp enterica serovar Agona str SH08SF124, a genome-scale metabolic model of Salmonella enterica subsp enterica serovar Agona str SH08SF124, version 2.01. It holds 10 reactions and 21 genes.

1. 2-dehydro-3-deoxy-6-phosphogalactonate aldolase, EC 4.1.2.21
   2-Dehydro-3-deoxy-D-galactonate 6-phosphate ⇌ Glyceraldehyde 3-phosphate + Pyruvate  (cytosol)
   Genes: F514_RS46890

2. galactose-6-phosphate isomerase, EC 5.3.1.26
   6-Phospho-D-galactose ⇌ D-Tagatose 6-phosphate  (cytosol)
   Genes: WP_000151705.1 or F514_RS26800

3. Galactitol-1-phosphate dehydrogenase, EC 1.1.1.251
   Galactitol 1-phosphate + NAD+ ⇌ H+ + NADH + D-Tagatose 6-phosphate  (cytosol)
   Genes: (WP_000844173.1 or WP_000869376.1 or F514_RS28385 or WP_000866539.1 or F514_RS47135 or F514_RS28395) or (WP_000869376.1 or F514_RS47135 or WP_000866539.1 or F514_RS28385 or F514_RS28395 or WP_000844173.1)

4. Galactokinase, EC 2.7.1.6
   ATP + D-Galactose → ADP + D-galactopyranose 1-phosphate + H+  (cytosol)
   Genes: F514_RS25590 or WP_001049357.1

5. Galactose-1-Phosphate Uridylyltransferase, EC 2.7.7.10, 2.7.7.64
   D-galactopyranose 1-phosphate + H+ + UTP ⇌ Diphosphate + UDP-D-galactose(2-)  (cytosol)
   Genes: F514_RS25585 or WP_000187473.1

6. UDPglucose 4-Epimerase, EC 5.1.3.2
   UDPglucose ⇌ UDP-D-galactose(2-)  (cytosol)
   Genes: WP_001265467.1 or F514_RS25580 or F514_RS40410

7. UDPglucose-Hexose-1-Phosphate Uridylyltransferase, EC 2.7.7.12
   D-galactopyranose 1-phosphate + UDPglucose ⇌ D-Glucose 1-phosphate + UDP-D-galactose(2-)  (cytosol)

8. UTP-Glucose-1-Phosphate Uridylyltransferase, EC 2.7.7.9
   D-Glucose 1-phosphate + H+ + UTP ⇌ Diphosphate + UDPglucose  (cytosol)
   Genes: WP_000729450.1 or F514_RS40455 or F514_RS35405 or WP_000981469.1

9. galactitol-1-phosphate:NAD+ oxidoreductase
   Galactitol 1-phosphate + NAD+ ⇌ L-Tagatose 6-phosphate + NADH  (cytosol)
   Genes: F514_RS47135 or WP_000866539.1 or F514_RS28385 or F514_RS28395 or WP_000869376.1 or WP_000844173.1

10. 1,4-Lactone hydroxyacylhydrolase
   1,4-Lactone + H2O ⇌ 4-Hydroxyacid + H+  (cytosol)
   Genes: WP_000560527.1